Exchange and demand reactions in Butyrivibrio fibrisolvens
Subsystem of 831.0 (lanl/friendlyNets), a genome-scale metabolic model of Butyrivibrio fibrisolvens. It holds 98 reactions.

Boundary reactions, extracellular space, both ways: H+; Fumarate; Galactose; Succinate; L-methionine R-oxide; Pb; L-alanylglycine; ala-L-Thr-L; ala-L-glu-L; Salicin; L-Proline; Na+; Cd2+; Cbl; GLUM; D-Fructose; Glycerol-3-phosphate; H2O; L-Glutamate; Cu2+; L-Leucine; D-Mannitol; chromate; Cys-Gly; NH3; L-Arginine; Ornithine; Maltose; K+; Gly-Met; Phosphate; L-Methionine; Zn2+; ala-L-asp-L; Sucrose; Melibiose; Dulcose; Gly-Phe; Spermidine; Xylose; D-Methionine; N-Acetyl-D-glucosamine; Gly-Cys; Ursin; Putrescine; Gly-Gln; Riboflavin; L-Arabinose; Amylotriose; Sorbitol; Vitamin B12r; D-Mannose; Fe2+; Formate; Gly-Tyr; Co2+; L-Methionine S-oxide; Hg2+; Ala-Leu; gly-asp-L; D-Glucose; TRHL; gly-pro-L; Mg; Sulfate; Maltohexaose; Gly-Leu; L-Isoleucine; BIOT; Vitamin B12; gly-glu-L; Ala-Gln; Uracil; met-L-ala-L; L-Valine; gly-asn-L; Ala-His; L-Cystine; Calomide; Ala-Ala; fe3; O2; CO2.

Boundary reactions, cytosol, leaves the system: Biomass; glycogen(n-1); S-Adenosyl-4-methylthio-2-oxobutanoate.

Boundary reactions, extracellular space, enters the system: Thiamin; Mn2+; Deoxyadenosine; Folate; AMP; Adenosine; GSH; Ca2+; Heme; Cl-; 1,2-Diacyl-sn-glycerol dioctadecanoyl.

Boundary reactions, extracellular space, leaves the system: 7-8-Diaminononanoate.